Nucleotide metabolism - Parasphingorhabdus cellanae
KEGG pathway parj01232
Organism: Parasphingorhabdus cellanae (Prokaryotes > Bacteria > Alphaproteobacteria > Parasphingorhabdus)
Projected from a reference pathway through KEGG orthologs, so not all of it need apply to this organism.
Only part of this genome's gene assignments is listed here.
Class: Pathway map

## Deoxyribonucleotide biosynthesis, ADP/GDP/CDP/UDP => dATP/dGTP/dCTP/dUTP (module M00053, complete in this genome)
1. ADP => dADP. dADP + Thioredoxin disulfide + H2O <=> Thioredoxin + ADP (R02017, EC 1.17.4.1). Catalysed by ribonucleoside-diphosphate reductase alpha chain: J4G78_14900; ribonucleoside-diphosphate reductase beta chain: J4G78_14910.
2. dADP <=> dATP. ATP + dADP <=> ADP + dATP (R01137, EC 2.7.4.6). Catalysed by nucleoside-diphosphate kinase: ndk (J4G78_04430).
3. New starting compound: GDP => dGDP. dGDP + Thioredoxin disulfide + H2O <=> GDP + Thioredoxin (R02019, EC 1.17.4.1). Catalysed by ribonucleoside-diphosphate reductase alpha chain: J4G78_14900; ribonucleoside-diphosphate reductase beta chain: J4G78_14910.
4. dGDP <=> dGTP. ATP + dGDP <=> ADP + dGTP (R01857, EC 2.7.4.6). Catalysed by nucleoside-diphosphate kinase: ndk.
5. New starting compound: CDP => dCDP. dCDP + Thioredoxin disulfide + H2O <=> Thioredoxin + CDP (R02024, EC 1.17.4.1). Catalysed by ribonucleoside-diphosphate reductase alpha chain: J4G78_14900; ribonucleoside-diphosphate reductase beta chain: J4G78_14910.
6. dCDP <=> dCTP. ATP + dCDP <=> ADP + dCTP (R02326, EC 2.7.4.6). Catalysed by nucleoside-diphosphate kinase: ndk.
7. New starting compound: UDP <=> dUDP. dUDP + Thioredoxin disulfide + H2O <=> Thioredoxin + UDP (R02018, EC 1.17.4.1). Catalysed by ribonucleoside-diphosphate reductase alpha chain: J4G78_14900; ribonucleoside-diphosphate reductase beta chain: J4G78_14910.
8. dUDP <=> dUTP. ATP + dUDP <=> ADP + dUTP (R02331, EC 2.7.4.6). Catalysed by nucleoside-diphosphate kinase: ndk.

## Pyrimidine deoxyribonucleotide biosynthesis, UDP => dTTP (module M00938, complete in this genome)
1. UDP <=> dUDP. Reaction R02018 (J4G78_14900, J4G78_14910), as in step 7 of module M00053.
2. dUDP <=> dUTP. Reaction R02331 (ndk), as in step 8 of module M00053.
3. dUTP => dUMP. dUTP + H2O <=> dUMP + Diphosphate (R02100, EC 3.6.1.23). Catalysed by dUTP diphosphatase: dut (J4G78_13760).
4. dUMP => dTMP. dUMP + 5,10-Methylenetetrahydrofolate <=> Dihydrofolate + dTMP (R02101, EC 2.1.1.45). Catalysed by thymidylate synthase: thyA (J4G78_18025).
5. dTMP => dTDP. ATP + dTMP <=> ADP + dTDP (R02094, EC 2.7.4.9). Catalysed by dTMP kinase: tmk (J4G78_01065).
6. dTDP <=> dTTP. ATP + dTDP <=> ADP + dTTP (R02093, EC 2.7.4.6). Catalysed by nucleoside-diphosphate kinase: ndk.

## Guanine ribonucleotide biosynthesis, IMP => GDP,GTP (module M00050, complete in this genome)
1. IMP => Xanthosine 5'-phosphate. IMP + NAD+ + H2O <=> Xanthosine 5'-phosphate + NADH + H+ (R01130, EC 1.1.1.205). Catalysed by IMP dehydrogenase: guaB (J4G78_17605).
2. Xanthosine 5'-phosphate => GMP. ATP + Xanthosine 5'-phosphate + Ammonia <=> AMP + Diphosphate + GMP (R01230, EC 6.3.5.2). Catalysed by GMP synthase (glutamine-hydrolysing): guaA (J4G78_16025). Alternatively: ATP + Xanthosine 5'-phosphate + L-Glutamine + H2O <=> AMP + Diphosphate + GMP + L-Glutamate (R01231, EC 6.3.5.2). Catalysed by GMP synthase (glutamine-hydrolysing): guaA.
3. GMP <=> GDP. ATP + GMP <=> ADP + GDP (R00332, EC 2.7.4.8). Catalysed by guanylate kinase: gmk (J4G78_05010).
4. GDP <=> GTP. ATP + GDP <=> ADP + GTP (R00330, EC 2.7.4.6). Catalysed by nucleoside-diphosphate kinase: ndk.

## Pyrimidine ribonucleotide biosynthesis, UMP => UDP/UTP,CDP/CTP (module M00052, complete in this genome)
1. UMP <=> UDP. ATP + UMP <=> ADP + UDP (R00158, EC 2.7.4.22). Catalysed by uridylate kinase: J4G78_17360.
2. UDP <=> UTP. ATP + UDP <=> ADP + UTP (R00156, EC 2.7.4.6). Catalysed by nucleoside-diphosphate kinase: ndk.
3. UTP => CTP. ATP + UTP + Ammonia <=> ADP + Orthophosphate + CTP (R00571, EC 6.3.4.2). Catalysed by CTP synthase: J4G78_00355. Alternatively: ATP + UTP + L-Glutamine + H2O <=> ADP + Orthophosphate + CTP + L-Glutamate (R00573, EC 6.3.4.2). Catalysed by CTP synthase: J4G78_00355.
4. CTP <=> CDP. ATP + CDP <=> ADP + CTP (R00570, EC 2.7.4.6). Catalysed by nucleoside-diphosphate kinase: ndk.

## Adenine ribonucleotide biosynthesis, IMP => ADP,ATP (module M00049, complete in this genome)
1. IMP => N6-(1,2-Dicarboxyethyl)-AMP. GTP + IMP + L-Aspartate <=> GDP + Orthophosphate + N6-(1,2-Dicarboxyethyl)-AMP (R01135, EC 6.3.4.4). Catalysed by adenylosuccinate synthase: J4G78_07725.
2. N6-(1,2-Dicarboxyethyl)-AMP => AMP. N6-(1,2-Dicarboxyethyl)-AMP <=> Fumarate + AMP (R01083, EC 4.3.2.2). Catalysed by adenylosuccinate lyase: J4G78_17815.
3. AMP <=> ADP. ATP + AMP <=> 2 ADP (R00127, EC 2.7.4.3). Catalysed by adenylate kinase: J4G78_15925.
4. ADP <=> ATP. ATP + NDP <=> ADP + Nucleoside triphosphate (R00331, EC 2.7.4.6). Catalysed by nucleoside-diphosphate kinase: ndk.

## Adenine ribonucleotide degradation, AMP => Urate (module M00958, partly present)
1. AMP => IMP. Reaction R00181.
2. IMP => Inosine. IMP + H2O <=> Inosine + Orthophosphate (R01126, EC 3.1.3.5). Catalysed by 5'/3'-nucleotidase: surE (J4G78_06725).
3. From the substrate of step 1: AMP => Adenosine. AMP + H2O <=> Adenosine + Orthophosphate (R00183, EC 3.1.3.5). Catalysed by 5'/3'-nucleotidase: surE.
4. Adenosine => Inosine. Adenosine + H2O <=> Inosine + Ammonia (R01560, EC 3.5.4.4). Catalysed by purine-nucleoside/S-methyl-5'-thioadenosine phosphorylase / adenosine deaminase: pgeF (J4G78_08345).
5. Inosine <=> Hypoxanthine. Inosine + Orthophosphate <=> Hypoxanthine + alpha-D-Ribose 1-phosphate (R01863, EC 2.4.2.1). Catalysed by purine-nucleoside/S-methyl-5'-thioadenosine phosphorylase / adenosine deaminase: pgeF.
6. Hypoxanthine => Xanthine. Reaction R01768 or R01769.
7. Xanthine => Urate. Reaction R02103 or R02107.

## Guanine ribonucleotide degradation, GMP => Urate (module M00959, partly present)
1. GMP => Guanosine. GMP + H2O <=> Guanosine + Orthophosphate (R01227, EC 3.1.3.5). Catalysed by 5'/3'-nucleotidase: surE.
2. Guanosine <=> Guanine. Guanosine + Orthophosphate <=> Guanine + alpha-D-Ribose 1-phosphate (R02147, EC 2.4.2.1). Catalysed by purine-nucleoside/S-methyl-5'-thioadenosine phosphorylase / adenosine deaminase: pgeF.
3. Guanine => Xanthine. Reaction R01676.
4. Xanthine => Urate. Reaction R02103 or R02107.

## Further reactions
* AMP => Adenine. AMP + H2O <=> Adenine + D-Ribose 5-phosphate (R00182, EC 3.2.2.4). Catalysed by AMP nucleosidase: J4G78_14340, J4G78_14345.
* Adenine => Hypoxanthine. Adenine + H2O <=> Hypoxanthine + Ammonia (R01244, EC 3.5.4.2). Catalysed by adenine deaminase: J4G78_10595.
* dGTP => Deoxyguanosine. dGTP + H2O <=> Deoxyguanosine + Triphosphate (R01856, EC 3.1.5.1). Catalysed by dGTPase: J4G78_15430.
* dGMP => Deoxyguanosine. dGMP + H2O <=> Deoxyguanosine + Orthophosphate (R01968, EC 3.1.3.5). Catalysed by 5'/3'-nucleotidase: surE.
* dGMP <=> dGDP. ATP + dGMP <=> ADP + dGDP (R02090, EC 2.7.4.8). Catalysed by guanylate kinase: gmk.
* UMP => Uridine. UMP + H2O <=> Uridine + Orthophosphate (R00963, EC 3.1.3.5). Catalysed by 5'/3'-nucleotidase: surE.
* Uridine => UMP. ATP + Uridine <=> ADP + UMP (R00964, EC 2.7.1.48). Catalysed by uridine kinase: udk (J4G78_12740).
* Uridine => UMP. GTP + Uridine <=> GDP + UMP (R00968, EC 2.7.1.48). Catalysed by uridine kinase: udk.
* CMP => Cytidine. CMP + H2O <=> Cytidine + Orthophosphate (R00511, EC 3.1.3.5). Catalysed by 5'/3'-nucleotidase: surE.
* Cytidine => CMP. ATP + Cytidine <=> ADP + CMP (R00513, EC 2.7.1.48). Catalysed by uridine kinase: udk.
* CMP <=> CDP. ATP + CMP <=> ADP + CDP (R00512, EC 2.7.4.25). Catalysed by CMP/dCMP kinase: J4G78_05930.
* Cytidine => CMP. GTP + Cytidine <=> GDP + CMP (R00517, EC 2.7.1.48). Catalysed by uridine kinase: udk.
* dUMP => dUDP. ATP + dUMP <=> ADP + dUDP (R02098, EC 2.7.4.9). Catalysed by dTMP kinase: tmk.
* dUMP => Deoxyuridine. dUMP + H2O <=> Deoxyuridine + Orthophosphate (R02102, EC 3.1.3.5). Catalysed by 5'/3'-nucleotidase: surE.
* Deoxyuridine => dUMP. ATP + Deoxyuridine <=> ADP + dUMP (R02099, EC 2.7.1.21). Catalysed by thymidine kinase: J4G78_03505.
* dCMP => Deoxycytidine. dCMP + H2O <=> Deoxycytidine + Orthophosphate (R01664, EC 3.1.3.5). Catalysed by 5'/3'-nucleotidase: surE.
* dCMP <=> dCDP. ATP + dCMP <=> ADP + dCDP (R01665, EC 2.7.4.25). Catalysed by CMP/dCMP kinase: J4G78_05930.
* dCTP => dUTP. dCTP + H2O <=> dUTP + Ammonia (R02325, EC 3.5.4.13). Catalysed by dCTP deaminase: J4G78_03145.
* dTMP => Thymidine. dTMP + H2O <=> Thymidine + Orthophosphate (R01569, EC 3.1.3.5). Catalysed by 5'/3'-nucleotidase: surE.
* Thymidine => dTMP. ATP + Thymidine <=> ADP + dTMP (R01567, EC 2.7.1.21). Catalysed by thymidine kinase: J4G78_03505.
* dTTP => dTMP. dTTP + H2O <=> dTMP + Diphosphate (R11323, EC 3.6.1.9, 3.6.1.-). Catalysed by nucleoside triphosphate diphosphatase: mazG (J4G78_01015); nucleoside triphosphate pyrophosphatase: J4G78_10780, maf (J4G78_15140).
* Adenosine <=> Adenine. Adenosine + Orthophosphate <=> Adenine + alpha-D-Ribose 1-phosphate (R01561, EC 2.4.2.1). Catalysed by purine-nucleoside/S-methyl-5'-thioadenosine phosphorylase / adenosine deaminase: pgeF.
* Xanthosine 5'-phosphate => Xanthosine. Xanthosine 5'-phosphate + H2O <=> Xanthosine + Orthophosphate (R02719, EC 3.1.3.5). Catalysed by 5'/3'-nucleotidase: surE.
* ATP => AMP. ATP + H2O <=> AMP + Diphosphate (R00087, EC 3.6.1.9). Catalysed by nucleoside triphosphate diphosphatase: mazG.
* GTP => GMP. GTP + H2O <=> GMP + Diphosphate (R00426, EC 3.6.1.9). Catalysed by nucleoside triphosphate diphosphatase: mazG.
* UTP => UMP. UTP + H2O <=> UMP + Diphosphate (R00662, EC 3.6.1.9, 3.6.1.-). Catalysed by nucleoside triphosphate diphosphatase: mazG; nucleoside triphosphate pyrophosphatase: J4G78_10780, maf.
* CTP => CMP. CTP + H2O <=> CMP + Diphosphate (R00515, EC 3.6.1.9, 3.6.1.-). Catalysed by nucleoside triphosphate diphosphatase: mazG; nucleoside triphosphate pyrophosphatase: J4G78_10780, maf.
* XTP => Xanthosine 5'-phosphate. XTP + H2O <=> Xanthosine 5'-phosphate + Diphosphate (R02720, EC 3.6.1.66). Catalysed by XTP/dITP diphosphohydrolase: rdgB (J4G78_15655).
* dIDP <=> dITP. ATP + dIDP <=> ADP + dITP (R03530, EC 2.7.4.6). Catalysed by nucleoside-diphosphate kinase: ndk.
* dITP => 2'-Deoxyinosine 5'-phosphate. dITP + H2O <=> 2'-Deoxyinosine 5'-phosphate + Diphosphate (R03531, EC 3.6.1.66). Catalysed by XTP/dITP diphosphohydrolase: rdgB.
* 2'-Deoxyinosine 5'-phosphate => Deoxyinosine. 2'-Deoxyinosine 5'-phosphate + H2O <=> Deoxyinosine + Orthophosphate (R12958, EC 3.1.3.5). Catalysed by 5'/3'-nucleotidase: surE.
* IDP <=> ITP. ATP + IDP <=> ADP + ITP (R00722, EC 2.7.4.6). Catalysed by nucleoside-diphosphate kinase: ndk.
* dAMP <=> dADP. ATP + dAMP <=> ADP + dADP (R01547, EC 2.7.4.3). Catalysed by adenylate kinase: J4G78_15925.
* dAMP => Deoxyadenosine. dAMP + H2O <=> Deoxyadenosine + Orthophosphate (R02088, EC 3.1.3.5). Catalysed by 5'/3'-nucleotidase: surE.

## Modules complete in this genome
* Adenine ribonucleotide biosynthesis, IMP => ADP,ATP (M00049)
* Guanine ribonucleotide biosynthesis, IMP => GDP,GTP (M00050)
* Pyrimidine ribonucleotide biosynthesis, UMP => UDP/UTP,CDP/CTP (M00052)
* Deoxyribonucleotide biosynthesis, ADP/GDP/CDP/UDP => dATP/dGTP/dCTP/dUTP (M00053)
* Pyrimidine deoxyribonucleotide biosynthesis, UDP => dTTP (M00938)
